bja00030 in an organism or community that the file does not name
Subsystem of temp_beforeGIMME (diCenzo-Lab/011_2023_Soybean_FBA), a genome-scale metabolic model of an organism or community that the file does not name. It holds 10 reactions and 21 genes.
The model file names no subsystems; reactions are grouped by the subsystem or pathway that their identifiers have in BiGG, VMH, KEGG or MetaCyc, so a group may be only a fragment of its pathway.

reaction | equation | compartment | EC | gene rule | PMID
Bacteroid_G6PI | Bacteroid_g6p_A ⇌ Bacteroid_g6p_B | cytosol | - | Bacteroid_blr6758 | -
Bacteroid_GLCBDOR | Bacteroid_glc_bD + Bacteroid_nadp ⇌ Bacteroid_g15lac + Bacteroid_h + Bacteroid_nadph | cytosol | - | Bacteroid_bll7185 | -
Bacteroid_GLACLH | Bacteroid_g15lac + Bacteroid_h2o → Bacteroid_glcn + Bacteroid_h | cytosol | - | Bacteroid_bll2172 or Bacteroid_bll2817 or Bacteroid_bll2956 or Bacteroid_bll3369 or Bacteroid_bll6697 or Bacteroid_blr2277 or Bacteroid_blr6437 | -
Bacteroid_GNK | Bacteroid_atp + Bacteroid_glcn → Bacteroid_6pgc + Bacteroid_adp + Bacteroid_h | cytosol | - | Bacteroid_blr6762 | -
Bacteroid_TKT2h | Bacteroid_f6p_B + Bacteroid_g3p ⇌ Bacteroid_e4p + 2 Bacteroid_h + Bacteroid_xu5p__D | cytosol | - | Bacteroid_bll1524 or Bacteroid_blr2168 or Bacteroid_blr2169 or Bacteroid_blr2583 or Bacteroid_blr5426 or Bacteroid_blr5427 | -
Bacteroid_TALA | Bacteroid_g3p + Bacteroid_s7p ⇌ Bacteroid_e4p + Bacteroid_f6p_B | cytosol | - | Bacteroid_blr6758 | -
Bacteroid_PGL | Bacteroid_MNXM2 + Bacteroid_MNXM429 ⇌ Bacteroid_MNXM1 + Bacteroid_MNXM325 | extracellular space | - | Bacteroid_blr0368 or Bacteroid_blr6761 | -
Bacteroid_R1PK | Bacteroid_atp + Bacteroid_r1p → Bacteroid_adp + Bacteroid_h + Bacteroid_r15bp | cytosol | - | - | -
Bacteroid_R15BPK | Bacteroid_atp + Bacteroid_r15bp → Bacteroid_adp + Bacteroid_prpp | cytosol | - | Bacteroid_blr1228 | -
Bacteroid_RBKr | Bacteroid_atp + Bacteroid_rib__D → Bacteroid_adp + Bacteroid_h + Bacteroid_r5p | cytosol | - | Bacteroid_bll2832 or Bacteroid_blr1892 | -

Genes: Bacteroid_blr6758, Bacteroid_bll2172, Bacteroid_bll2817, Bacteroid_bll2956, Bacteroid_bll3369, Bacteroid_bll6697, Bacteroid_blr2277, Bacteroid_blr6437, Bacteroid_bll7185, Bacteroid_blr6762, Bacteroid_blr0368, Bacteroid_blr6761, Bacteroid_blr1228, Bacteroid_bll2832, Bacteroid_blr1892, Bacteroid_bll1524, Bacteroid_blr2168, Bacteroid_blr2169, Bacteroid_blr2583, Bacteroid_blr5426, Bacteroid_blr5427